1382925.3 (emmamglass/reconstructor): Valine, leucine and isoleucine biosynthesis
Organism: Helicobacter pylori oki673
5 reactions and 1 gene.
The model file names no subsystems; reactions are grouped by the subsystem or pathway that their identifiers have in BiGG, VMH, KEGG or MetaCyc, so a group may be only a fragment of its pathway.
Identifiers like hpd:KHP_0323 are KEGG genes, often of other species, which seem to stand in for this genome's matching genes.

reaction | equation | compartment | EC | gene rule | PMID
rxn35351_c: (R)-2,3-Dihydroxy-3-methylbutanoate:NADP+ oxidoreductase (isomerizing) | (2S)-2-hydroxy-2-methyl-3-oxobutanoate + NADPH + H+ <=> (2R)-2,3-dihydroxy-3-methylbutanoate + NADP | cytosol | 1.1.1.86 | hpd:KHP_0323 | -
rxn32500_c: (S)-2-Acetolactate methylmutase | (2S)-2-hydroxy-2-methyl-3-oxobutanoate <=> 2-Oxo-3-hydroxyisovalerate | cytosol | 1.1.1.86, 5.4.99.3 | hpd:KHP_0323 | -
rxn31783_c: (R)-2,3-Dihydroxy-3-methylbutanoate:NADP+ oxidoreductase | NADP + 2,3-Dihydroxy-isovalerate <=> NADPH + H+ + 2-Oxo-3-hydroxyisovalerate | cytosol | 1.1.1.86 | hpd:KHP_0323 | -
rxn32798_c: (S)-2-Aceto-2-hydroxybutanoate:NADP+ oxidoreductase (isomerizing) | 2-Aceto-2-hydroxybutanoate <=> (R)-3-Hydroxy-3-methyl-2-oxopentanoate | cytosol | 1.1.1.86, 5.4.99.3 | hpd:KHP_0323 | -
rxn31982_c: (R)-2,3-Dihydroxy-3-methylpentanoate:NADP+ oxidoreductase | 2,3-Dihydroxy-3-methylvalerate + NADP <=> NADPH + H+ + (R)-3-Hydroxy-3-methyl-2-oxopentanoate | cytosol | 1.1.1.86 | hpd:KHP_0323 | -